One subsystem of Model Exported from COBRA Toolbox (emilpaulitz/PCM), a genome-scale metabolic model of an organism or community that the file does not name: 8 reactions and 70 genes (part 6 of 68).

(continued) AtCg00220 and AtCg00270 and AtCg00300 and AtCg00550 and AtCg00560 and AtCg00570 and AtCg00580 and AtCg00690 and AtCg00700) or (ATTanz_1_CG10300 and ATTanz_1_CG10430 and ATTanz_1_CG11150 and ATTanz_1_CG11570 and ATTanz_1_1G15490 and ATTanz_1_1G42390 and ATTanz_1_1G59910 and ATTanz_1_1G70640 and ATTanz_1_2G14190 and ATTanz_1_2G29960 and ATTanz_1_3G30260 and ATTanz_1_4G28350 and ATTanz_1_5G66040 and AtCg00070 and AtCg00080 and AtCg00220 and AtCg00270 and AtCg00300 and AtCg00550 and AtCg00560 and AtCg00570 and AtCg00580 and AtCg00690 and AtCg00700) or (ATTanz_1_CG10190 and ATTanz_1_CG10540 and ATTanz_1_CG11150 and ATTanz_1_CG11570 and ATTanz_1_1G15490 and ATTanz_1_1G42390 and ATTanz_1_1G59910 and ATTanz_1_1G70640 and ATTanz_1_2G14190 and ATTanz_1_2G29960 and ATTanz_1_3G30260 and ATTanz_1_4G28350 and ATTanz_1_5G66040 and AtCg00070 and AtCg00080 and AtCg00220 and AtCg00270 and AtCg00300 and AtCg00550 and AtCg00560 and AtCg00570 and AtCg00580 and AtCg00690 and AtCg00700) or (ATTanz_1_CG10110 and ATTanz_1_CG10430 and ATTanz_1_CG11450 and ATTanz_1_CG11460 and ATTanz_1_1G15490 and ATTanz_1_1G42390 and ATTanz_1_1G59910 and ATTanz_1_1G70640 and ATTanz_1_2G14190 and ATTanz_1_2G29960 and ATTanz_1_3G30260 and ATTanz_1_4G28350 and ATTanz_1_5G66040 and AtCg00070 and AtCg00080 and AtCg00220 and AtCg00270 and AtCg00300 and AtCg00550 and AtCg00560 and AtCg00570 and AtCg00580 and AtCg00690 and AtCg00700) or (ATTanz_1_CG10040 and ATTanz_1_CG10590 and ATTanz_1_CG11250 and ATTanz_1_CG11570 and ATTanz_1_1G15490 and ATTanz_1_1G42390 and ATTanz_1_1G59910 and ATTanz_1_1G70640 and ATTanz_1_2G14190 and ATTanz_1_2G29960 and ATTanz_1_3G30260 and ATTanz_1_4G28350 and ATTanz_1_5G66040 and AtCg00070 and AtCg00080 and AtCg00220 and AtCg00270 and AtCg00300 and AtCg00550 and AtCg00560 and AtCg00570 and AtCg00580 and AtCg00690 and AtCg00700) or (ATTanz_1_CG10040 and ATTanz_1_CG10500 and ATTanz_1_CG11450 and ATTanz_1_CG11460 and ATTanz_1_1G15490 and ATTanz_1_1G42390 and ATTanz_1_1G59910 and ATTanz_1_1G70640 and ATTanz_1_2G14190 and ATTanz_1_2G29960 and ATTanz_1_3G30260 and ATTanz_1_4G28350 and ATTanz_1_5G66040 and AtCg00070 and AtCg00080 and AtCg00220 and AtCg00270 and AtCg00300 and AtCg00550 and AtCg00560 and AtCg00570 and AtCg00580 and AtCg00690 and AtCg00700) or (ATTanz_1_CG10360 and ATTanz_1_CG10590 and ATTanz_1_CG11040 and ATTanz_1_CG11450 and ATTanz_1_1G15490 and ATTanz_1_1G42390 and ATTanz_1_1G59910 and ATTanz_1_1G70640 and ATTanz_1_2G14190 and ATTanz_1_2G29960 and ATTanz_1_3G30260 and ATTanz_1_4G28350 and ATTanz_1_5G66040 and AtCg00070 and AtCg00080 and AtCg00220 and AtCg00270 and AtCg00300 and AtCg00550 and AtCg00560 and AtCg00570 and AtCg00580 and AtCg00690 and AtCg00700) or (ATTanz_1_CG10360 and ATTanz_1_CG10590 and ATTanz_1_CG11030 and ATTanz_1_CG11460 and ATTanz_1_1G15490 and ATTanz_1_1G42390 and ATTanz_1_1G59910 and ATTanz_1_1G70640 and ATTanz_1_2G14190 and ATTanz_1_2G29960 and ATTanz_1_3G30260 and ATTanz_1_4G28350 and ATTanz_1_5G66040 and AtCg00070 and AtCg00080 and AtCg00220 and AtCg00270 and AtCg00300 and AtCg00550 and AtCg00560 and AtCg00570 and AtCg00580 and AtCg00690 and AtCg00700) or (ATTanz_1_CG10300 and ATTanz_1_CG10540 and ATTanz_1_CG11030 and ATTanz_1_CG11570 and ATTanz_1_1G15490 and ATTanz_1_1G42390 and ATTanz_1_1G59910 and ATTanz_1_1G70640 and ATTanz_1_2G14190 and ATTanz_1_2G29960 and ATTanz_1_3G30260 and ATTanz_1_4G28350 and ATTanz_1_5G66040 and AtCg00070 and AtCg00080 and AtCg00220 and AtCg00270 and AtCg00300 and AtCg00550 and AtCg00560 and AtCg00570 and AtCg00580 and AtCg00690 and AtCg00700) or (ATTanz_1_CG10300 and ATTanz_1_CG10430 and ATTanz_1_CG11350 and ATTanz_1_CG11360 and ATTanz_1_1G15490 and ATTanz_1_1G42390 and ATTanz_1_1G59910 and ATTanz_1_1G70640 and ATTanz_1_2G14190 and ATTanz_1_2G29960 and ATTanz_1_3G30260 and ATTanz_1_4G28350 and ATTanz_1_5G66040 and AtCg00070 and AtCg00080 and AtCg00220 and AtCg00270 and AtCg00300 and AtCg00550 and AtCg00560 and AtCg00570 and AtCg00580 and AtCg00690 and AtCg00700) or (ATTanz_1_CG10300 and ATTanz_1_CG10430 and ATTanz_1_CG11260 and ATTanz_1_CG11450 and ATTanz_1_1G15490 and ATTanz_1_1G42390 and ATTanz_1_1G59910 and ATTanz_1_1G70640 and ATTanz_1_2G14190 and ATTanz_1_2G29960 and ATTanz_1_3G30260 and ATTanz_1_4G28350 and ATTanz_1_5G66040 and AtCg00070 and AtCg00080 and AtCg00220 and AtCg00270 and AtCg00300 and AtCg00550 and AtCg00560 and AtCg00570 and AtCg00580 and AtCg00690 and AtCg00700) or (ATTanz_1_CG10300 and ATTanz_1_CG10430 and ATTanz_1_CG11250 and ATTanz_1_CG11460 and ATTanz_1_1G15490 and ATTanz_1_1G42390 and ATTanz_1_1G59910 and ATTanz_1_1G70640 and ATTanz_1_2G14190 and ATTanz_1_2G29960 and ATTanz_1_3G30260 and ATTanz_1_4G28350 and ATTanz_1_5G66040 and AtCg00070 and AtCg00080 and AtCg00220 and AtCg00270 and AtCg00300 and AtCg00550 and AtCg00560 and AtCg00570 and AtCg00580 and AtCg00690 and AtCg00700) or (ATTanz_1_CG10190 and ATTanz_1_CG10540 and ATTanz_1_CG11350 and ATTanz_1_CG11360 and ATTanz_1_1G15490 and ATTanz_1_1G42390 and ATTanz_1_1G59910 and ATTanz_1_1G70640 and ATTanz_1_2G14190 and ATTanz_1_2G29960 and ATTanz_1_3G30260 and ATTanz_1_4G28350 and ATTanz_1_5G66040 and AtCg00070 and AtCg00080 and AtCg00220 and AtCg00270 and AtCg00300 and AtCg00550 and AtCg00560 and AtCg00570 and AtCg00580 and AtCg00690 and AtCg00700) or (ATTanz_1_CG10190 and ATTanz_1_CG10540 and ATTanz_1_CG11260 and ATTanz_1_CG11450 and ATTanz_1_1G15490 and ATTanz_1_1G42390 and ATTanz_1_1G59910 and ATTanz_1_1G70640 and ATTanz_1_2G14190 and ATTanz_1_2G29960 and ATTanz_1_3G30260 and ATTanz_1_4G28350 and ATTanz_1_5G66040 and AtCg00070 and AtCg00080 and AtCg00220 and AtCg00270 and AtCg00300 and AtCg00550 and AtCg00560 and AtCg00570 and AtCg00580 and AtCg00690 and AtCg00700) or (ATTanz_1_CG10190 and ATTanz_1_CG10540 and ATTanz_1_CG11250 and ATTanz_1_CG11460 and ATTanz_1_1G15490 and ATTanz_1_1G42390 and ATTanz_1_1G59910 and ATTanz_1_1G70640 and ATTanz_1_2G14190 and ATTanz_1_2G29960 and ATTanz_1_3G30260 and ATTanz_1_4G28350 and ATTanz_1_5G66040 and AtCg00070 and AtCg00080 and AtCg00220 and AtCg00270 and AtCg00300 and AtCg00550 and AtCg00560 and AtCg00570 and AtCg00580 and AtCg00690 and AtCg00700) or (ATTanz_1_CG10190 and ATTanz_1_CG10430 and ATTanz_1_CG11250 and ATTanz_1_CG11570 and ATTanz_1_1G15490 and ATTanz_1_1G42390 and ATTanz_1_1G59910 and ATTanz_1_1G70640 and ATTanz_1_2G14190 and ATTanz_1_2G29960 and ATTanz_1_3G30260 and ATTanz_1_4G28350 and ATTanz_1_5G66040 and AtCg00070 and AtCg00080 and AtCg00220 and AtCg00270 and AtCg00300 and AtCg00550 and AtCg00560 and AtCg00570 and AtCg00580 and AtCg00690 and AtCg00700) or (ATTanz_1_CG10040 and ATTanz_1_CG10590 and ATTanz_1_CG11360 and ATTanz_1_CG11450 and ATTanz_1_1G15490 and ATTanz_1_1G42390 and ATTanz_1_1G59910 and ATTanz_1_1G70640 and ATTanz_1_2G14190 and ATTanz_1_2G29960 and ATTanz_1_3G30260 and ATTanz_1_4G28350 and ATTanz_1_5G66040 and AtCg00070 and AtCg00080 and AtCg00220 and AtCg00270 and AtCg00300 and AtCg00550 and AtCg00560 and AtCg00570 and AtCg00580 and AtCg00690 and AtCg00700) or (ATTanz_1_CG10040 and ATTanz_1_CG10590 and ATTanz_1_CG11350 and ATTanz_1_CG11460 and ATTanz_1_1G15490 and ATTanz_1_1G42390 and ATTanz_1_1G59910 and ATTanz_1_1G70640 and ATTanz_1_2G14190 and ATTanz_1_2G29960 and ATTanz_1_3G30260 and ATTanz_1_4G28350 and ATTanz_1_5G66040 and AtCg00070 and AtCg00080 and AtCg00220 and AtCg00270 and AtCg00300 and AtCg00550 and AtCg00560 and AtCg00570 and AtCg00580 and AtCg00690 and AtCg00700) or (ATTanz_1_CG10190 and ATTanz_1_CG10430 and ATTanz_1_CG11360 and ATTanz_1_CG11450 and ATTanz_1_1G15490 and ATTanz_1_1G42390 and ATTanz_1_1G59910 and ATTanz_1_1G70640 and ATTanz_1_2G14190 and ATTanz_1_2G29960 and ATTanz_1_3G30260 and ATTanz_1_4G28350 and ATTanz_1_5G66040 and AtCg00070 and AtCg00080 and AtCg00220 and AtCg00270 and AtCg00300 and AtCg00550 and AtCg00560 and AtCg00570 and AtCg00580 and AtCg00690 and AtCg00700) or (ATTanz_1_CG10190 and ATTanz_1_CG10430 and ATTanz_1_CG11350 and ATTanz_1_CG11460 and ATTanz_1_1G15490 and ATTanz_1_1G42390 and ATTanz_1_1G59910 and ATTanz_1_1G70640 and ATTanz_1_2G14190 and ATTanz_1_2G29960 and ATTanz_1_3G30260 and ATTanz_1_4G28350 and ATTanz_1_5G66040 and AtCg00070 and AtCg00080 and AtCg00220 and AtCg00270 and AtCg00300 and AtCg00550 and AtCg00560 and AtCg00570 and AtCg00580 and AtCg00690 and AtCg00700) or (ATTanz_1_CG10110 and ATTanz_1_CG10500 and ATTanz_1_CG11250 and ATTanz_1_CG11570 and ATTanz_1_1G15490 and ATTanz_1_1G42390 and ATTanz_1_1G59910 and ATTanz_1_1G70640 and ATTanz_1_2G14190 and ATTanz_1_2G29960 and ATTanz_1_3G30260 and ATTanz_1_4G28350 and ATTanz_1_5G66040 and AtCg00070 and AtCg00080 and AtCg00220 and AtCg00270 and AtCg00300 and AtCg00550 and AtCg00560 and AtCg00570 and AtCg00580 and AtCg00690 and AtCg00700) or (ATTanz_1_CG10110 and ATTanz_1_CG10590 and ATTanz_1_CG11150 and ATTanz_1_CG11570 and ATTanz_1_1G15490 and ATTanz_1_1G42390 and ATTanz_1_1G59910 and ATTanz_1_1G70640 and ATTanz_1_2G14190 and ATTanz_1_2G29960 and ATTanz_1_3G30260 and ATTanz_1_4G28350 and ATTanz_1_5G66040 and AtCg00070 and AtCg00080 and AtCg00220 and AtCg00270 and AtCg00300 and AtCg00550 and AtCg00560 and AtCg00570 and AtCg00580 and AtCg00690 and AtCg00700) or (ATTanz_1_CG10110 and ATTanz_1_CG10500 and ATTanz_1_CG11360 and ATTanz_1_CG11450 and ATTanz_1_1G15490 and ATTanz_1_1G42390 and ATTanz_1_1G59910 and ATTanz_1_1G70640 and ATTanz_1_2G14190 and ATTanz_1_2G29960 and ATTanz_1_3G30260 and ATTanz_1_4G28350 and ATTanz_1_5G66040 and AtCg00070 and AtCg00080 and AtCg00220 and AtCg00270 and AtCg00300 and AtCg00550 and AtCg00560 and AtCg00570 and AtCg00580 and AtCg00690 and AtCg00700) or (ATTanz_1_CG10110 and ATTanz_1_CG10500 and ATTanz_1_CG11350 and ATTanz_1_CG11460 and ATTanz_1_1G15490 and ATTanz_1_1G42390 and ATTanz_1_1G59910 and ATTanz_1_1G70640 and ATTanz_1_2G14190 and ATTanz_1_2G29960 and ATTanz_1_3G30260 and ATTanz_1_4G28350 and ATTanz_1_5G66040 and AtCg00070 and AtCg00080 and AtCg00220 and AtCg00270 and AtCg00300 and AtCg00550 and AtCg00560 and AtCg00570 and AtCg00580 and AtCg00690 and AtCg00700) or (ATTanz_1_CG10360 and ATTanz_1_CG10540 and ATTanz_1_CG11250 and ATTanz_1_CG11260 and ATTanz_1_1G15490 and ATTanz_1_1G42390 and ATTanz_1_1G59910 and ATTanz_1_1G70640 and ATTanz_1_2G14190 and ATTanz_1_2G29960 and ATTanz_1_3G30260 and ATTanz_1_4G28350 and ATTanz_1_5G66040 and AtCg00070 and AtCg00080 and AtCg00220 and AtCg00270 and AtCg00300 and AtCg00550 and AtCg00560 and AtCg00570 and AtCg00580 and AtCg00690 and AtCg00700) or (ATTanz_1_CG10360 and ATTanz_1_CG10540 and ATTanz_1_CG11160 and ATTanz_1_CG11350 and ATTanz_1_1G15490 and ATTanz_1_1G42390 and ATTanz_1_1G59910 and ATTanz_1_1G70640 and ATTanz_1_2G14190 and ATTanz_1_2G29960 and ATTanz_1_3G30260 and ATTanz_1_4G28350 and ATTanz_1_5G66040 and AtCg00070 and AtCg00080 and AtCg00220 and AtCg00270 and AtCg00300 and AtCg00550 and AtCg00560 and AtCg00570 and AtCg00580 and AtCg00690 and AtCg00700) or (ATTanz_1_CG10360 and ATTanz_1_CG10540 and ATTanz_1_CG11150 and ATTanz_1_CG11360 and ATTanz_1_1G15490 and ATTanz_1_1G42390 and ATTanz_1_1G59910 and ATTanz_1_1G70640 and ATTanz_1_2G14190 and ATTanz_1_2G29960 and ATTanz_1_3G30260 and ATTanz_1_4G28350 and ATTanz_1_5G66040 and AtCg00070 and AtCg00080 and AtCg00220 and AtCg00270 and AtCg00300 and AtCg00550 and AtCg00560 and AtCg00570 and AtCg00580 and AtCg00690 and AtCg00700) or (ATTanz_1_CG10300 and ATTanz_1_CG10500 and ATTanz_1_CG11260 and ATTanz_1_CG11350 and ATTanz_1_1G15490 and ATTanz_1_1G42390 and ATTanz_1_1G59910 and ATTanz_1_1G70640 and ATTanz_1_2G14190 and ATTanz_1_2G29960 and ATTanz_1_3G30260 and ATTanz_1_4G28350 and ATTanz_1_5G66040 and AtCg00070 and AtCg00080 and AtCg00220 and AtCg00270 and AtCg00300 and AtCg00550 and AtCg00560 and AtCg00570 and AtCg00580 and AtCg00690 and AtCg00700) or (ATTanz_1_CG10300 and ATTanz_1_CG10500 and ATTanz_1_CG11250 and ATTanz_1_CG11360 and ATTanz_1_1G15490 and ATTanz_1_1G42390 and ATTanz_1_1G59910 and ATTanz_1_1G70640 and ATTanz_1_2G14190 and ATTanz_1_2G29960 and ATTanz_1_3G30260 and ATTanz_1_4G28350 and ATTanz_1_5G66040 and AtCg00070 and AtCg00080 and AtCg00220 and AtCg00270 and AtCg00300 and AtCg00550 and AtCg00560 and AtCg00570 and AtCg00580 and AtCg00690 and AtCg00700) or (ATTanz_1_CG10300 and ATTanz_1_CG10500 and ATTanz_1_CG11160 and ATTanz_1_CG11450 and ATTanz_1_1G15490 and ATTanz_1_1G42390 and ATTanz_1_1G59910 and ATTanz_1_1G70640 and ATTanz_1_2G14190 and ATTanz_1_2G29960 and ATTanz_1_3G30260 and ATTanz_1_4G28350 and ATTanz_1_5G66040 and AtCg00070 and AtCg00080 and AtCg00220 and AtCg00270 and AtCg00300 and AtCg00550 and AtCg00560 and AtCg00570 and AtCg00580 and AtCg00690 and AtCg00700) or (ATTanz_1_CG10300 and ATTanz_1_CG10500 and ATTanz_1_CG11150 and ATTanz_1_CG11460 and ATTanz_1_1G15490 and ATTanz_1_1G42390 and ATTanz_1_1G59910 and ATTanz_1_1G70640 and ATTanz_1_2G14190 and ATTanz_1_2G29960 and ATTanz_1_3G30260 and ATTanz_1_4G28350 and ATTanz_1_5G66040 and AtCg00070 and AtCg00080 and AtCg00220 and AtCg00270 and AtCg00300 and AtCg00550 and AtCg00560 and AtCg00570 and AtCg00580 and AtCg00690 and AtCg00700) or (ATTanz_1_CG10190 and ATTanz_1_CG10500 and ATTanz_1_CG11150 and ATTanz_1_CG11570 and ATTanz_1_1G15490 and ATTanz_1_1G42390 and ATTanz_1_1G59910 and ATTanz_1_1G70640 and ATTanz_1_2G14190 and ATTanz_1_2G29960 and ATTanz_1_3G30260 and ATTanz_1_4G28350 and ATTanz_1_5G66040 and AtCg00070 and AtCg00080 and AtCg00220 and AtCg00270 and AtCg00300 and AtCg00550 and AtCg00560 and AtCg00570 and AtCg00580 and AtCg00690 and AtCg00700) or (ATTanz_1_CG10110 and ATTanz_1_CG10590 and ATTanz_1_CG11350 and ATTanz_1_CG11360 and ATTanz_1_1G15490 and ATTanz_1_1G42390 and ATTanz_1_1G59910 and ATTanz_1_1G70640 and ATTanz_1_2G14190 and ATTanz_1_2G29960 and ATTanz_1_3G30260 and ATTanz_1_4G28350 and ATTanz_1_5G66040 and AtCg00070 and AtCg00080 and AtCg00220 and AtCg00270 and AtCg00300 and AtCg00550 and AtCg00560 and AtCg00570 and AtCg00580 and AtCg00690 and AtCg00700) or (ATTanz_1_CG10110 and ATTanz_1_CG10590 and ATTanz_1_CG11260 and ATTanz_1_CG11450 and ATTanz_1_1G15490 and ATTanz_1_1G42390 and ATTanz_1_1G59910 and ATTanz_1_1G70640 and ATTanz_1_2G14190 and ATTanz_1_2G29960 and ATTanz_1_3G30260 and ATTanz_1_4G28350 and ATTanz_1_5G66040 and AtCg00070 and AtCg00080 and AtCg00220 and AtCg00270 and AtCg00300 and AtCg00550 and AtCg00560 and AtCg00570 and AtCg00580 and AtCg00690 and AtCg00700) or (ATTanz_1_CG10110 and ATTanz_1_CG10590 and ATTanz_1_CG11250 and ATTanz_1_CG11460 and ATTanz_1_1G15490 and ATTanz_1_1G42390 and ATTanz_1_1G59910 and ATTanz_1_1G70640 and ATTanz_1_2G14190 and ATTanz_1_2G29960 and ATTanz_1_3G30260 and ATTanz_1_4G28350 and ATTanz_1_5G66040 and AtCg00070 and AtCg00080 and AtCg00220 and AtCg00270 and AtCg00300 and AtCg00550 and AtCg00560 and AtCg00570 and AtCg00580 and AtCg00690 and AtCg00700) or (ATTanz_1_CG10360 and ATTanz_1_CG10540 and ATTanz_1_CG10930 and ATTanz_1_CG11570 and ATTanz_1_1G15490 and ATTanz_1_1G42390 and ATTanz_1_1G59910 and ATTanz_1_1G70640 and ATTanz_1_2G14190 and ATTanz_1_2G29960 and ATTanz_1_3G30260 and ATTanz_1_4G28350 and ATTanz_1_5G66040 and AtCg00070 and AtCg00080 and AtCg00220 and AtCg00270 and AtCg00300 and AtCg00550 and AtCg00560 and AtCg00570 and AtCg00580 and AtCg00690 and AtCg00700) or (ATTanz_1_CG10360 and ATTanz_1_CG10430 and ATTanz_1_CG11260 and ATTanz_1_CG11350 and ATTanz_1_1G15490 and ATTanz_1_1G42390 and ATTanz_1_1G59910 and ATTanz_1_1G70640 and ATTanz_1_2G14190 and ATTanz_1_2G29960 and ATTanz_1_3G30260 and ATTanz_1_4G28350 and ATTanz_1_5G66040 and AtCg00070 and AtCg00080 and AtCg00220 and AtCg00270 and AtCg00300 and AtCg00550 and AtCg00560 and AtCg00570 and AtCg00580 and AtCg00690 and AtCg00700) or (ATTanz_1_CG10360 and ATTanz_1_CG10430 and ATTanz_1_CG11250 and ATTanz_1_CG11360 and ATTanz_1_1G15490 and ATTanz_1_1G42390 and ATTanz_1_1G59910 and ATTanz_1_1G70640 and ATTanz_1_2G14190 and ATTanz_1_2G29960 and ATTanz_1_3G30260 and ATTanz_1_4G28350 and ATTanz_1_5G66040 and AtCg00070 and AtCg00080 and AtCg00220 and AtCg00270 and AtCg00300 and AtCg00550 and AtCg00560 and AtCg00570 and AtCg00580 and AtCg00690 and AtCg00700) or (ATTanz_1_CG10360 and ATTanz_1_CG10430 and ATTanz_1_CG11160 and ATTanz_1_CG11450 and ATTanz_1_1G15490 and ATTanz_1_1G42390 and ATTanz_1_1G59910 and ATTanz_1_1G70640 and ATTanz_1_2G14190 and ATTanz_1_2G29960 and ATTanz_1_3G30260 and ATTanz_1_4G28350 and ATTanz_1_5G66040 and AtCg00070 and AtCg00080 and AtCg00220 and AtCg00270 and AtCg00300 and AtCg00550 and AtCg00560 and AtCg00570 and AtCg00580 and AtCg00690 and AtCg00700) or (ATTanz_1_CG10360 and ATTanz_1_CG10430 and ATTanz_1_CG11150 and ATTanz_1_CG11460 and ATTanz_1_1G15490 and ATTanz_1_1G42390 and ATTanz_1_1G59910 and ATTanz_1_1G70640 and ATTanz_1_2G14190 and ATTanz_1_2G29960 and ATTanz_1_3G30260 and ATTanz_1_4G28350 and ATTanz_1_5G66040 and AtCg00070 and AtCg00080 and AtCg00220 and AtCg00270 and AtCg00300 and AtCg00550 and AtCg00560 and AtCg00570 and AtCg00580 and AtCg00690 and AtCg00700) or (ATTanz_1_CG10300 and ATTanz_1_CG10590 and ATTanz_1_CG11250 and ATTanz_1_CG11260 and ATTanz_1_1G15490 and ATTanz_1_1G42390 and ATTanz_1_1G59910 and ATTanz_1_1G70640 and ATTanz_1_2G14190 and ATTanz_1_2G29960 and ATTanz_1_3G30260 and ATTanz_1_4G28350 and ATTanz_1_5G66040 and AtCg00070 and AtCg00080 and AtCg00220 and AtCg00270 and AtCg00300 and AtCg00550 and AtCg00560 and AtCg00570 and AtCg00580 and AtCg00690 and AtCg00700) or (ATTanz_1_CG10300 and ATTanz_1_CG10590 and ATTanz_1_CG11160 and ATTanz_1_CG11350 and ATTanz_1_1G15490 and ATTanz_1_1G42390 and ATTanz_1_1G59910 and ATTanz_1_1G70640 and ATTanz_1_2G14190 and ATTanz_1_2G29960 and ATTanz_1_3G30260 and ATTanz_1_4G28350 and ATTanz_1_5G66040 and AtCg00070 and AtCg00080 and AtCg00220 and AtCg00270 and AtCg00300 and AtCg00550 and AtCg00560 and AtCg00570 and AtCg00580 and AtCg00690 and AtCg00700) or (ATTanz_1_CG10300 and ATTanz_1_CG10590 and ATTanz_1_CG11150 and ATTanz_1_CG11360 and ATTanz_1_1G15490 and ATTanz_1_1G42390 and ATTanz_1_1G59910 and ATTanz_1_1G70640 and ATTanz_1_2G14190 and ATTanz_1_2G29960 and ATTanz_1_3G30260 and ATTanz_1_4G28350 and ATTanz_1_5G66040 and AtCg00070 and AtCg00080 and AtCg00220 and AtCg00270 and AtCg00300 and AtCg00550 and AtCg00560 and AtCg00570 and AtCg00580 and AtCg00690 and AtCg00700) or (ATTanz_1_CG10300 and ATTanz_1_CG10500 and ATTanz_1_CG11030 and ATTanz_1_CG11570 and ATTanz_1_1G15490 and ATTanz_1_1G42390 and ATTanz_1_1G59910 and ATTanz_1_1G70640 and ATTanz_1_2G14190 and ATTanz_1_2G29960 and ATTanz_1_3G30260 and ATTanz_1_4G28350 and ATTanz_1_5G66040 and AtCg00070 and AtCg00080 and AtCg00220 and AtCg00270 and AtCg00300 and AtCg00550 and AtCg00560 and AtCg00570 and AtCg00580 and AtCg00690 and AtCg00700) or (ATTanz_1_CG10190 and ATTanz_1_CG10500 and ATTanz_1_CG11350 and ATTanz_1_CG11360 and ATTanz_1_1G15490 and ATTanz_1_1G42390 and ATTanz_1_1G59910 and ATTanz_1_1G70640 and ATTanz_1_2G14190 and ATTanz_1_2G29960 and ATTanz_1_3G30260 and ATTanz_1_4G28350 and ATTanz_1_5G66040 and AtCg00070 and AtCg00080 and AtCg00220 and AtCg00270 and AtCg00300 and AtCg00550 and AtCg00560 and AtCg00570 and AtCg00580 and AtCg00690 and AtCg00700) or (ATTanz_1_CG10190 and ATTanz_1_CG10500 and ATTanz_1_CG11260 and ATTanz_1_CG11450 and ATTanz_1_1G15490 and ATTanz_1_1G42390 and ATTanz_1_1G59910 and ATTanz_1_1G70640 and ATTanz_1_2G14190 and ATTanz_1_2G29960 and ATTanz_1_3G30260 and ATTanz_1_4G28350 and ATTanz_1_5G66040 and AtCg00070 and AtCg00080 and AtCg00220 and AtCg00270 and AtCg00300 and AtCg00550 and AtCg00560 and AtCg00570 and AtCg00580 and AtCg00690 and AtCg00700) or (ATTanz_1_CG10190 and ATTanz_1_CG10500 and ATTanz_1_CG11250 and ATTanz_1_CG11460 and ATTanz_1_1G15490 and ATTanz_1_1G42390 and ATTanz_1_1G59910 and ATTanz_1_1G70640 and ATTanz_1_2G14190 and ATTanz_1_2G29960 and ATTanz_1_3G30260 and ATTanz_1_4G28350 and ATTanz_1_5G66040 and AtCg00070 and AtCg00080 and AtCg00220 and AtCg00270 and AtCg00300 and AtCg00550 and AtCg00560 and AtCg00570 and AtCg00580 and AtCg00690 and AtCg00700) or (ATTanz_1_CG10040 and ATTanz_1_CG10540 and ATTanz_1_CG11250 and ATTanz_1_CG11570 and ATTanz_1_1G15490 and ATTanz_1_1G42390 and ATTanz_1_1G59910 and ATTanz_1_1G70640 and ATTanz_1_2G14190 and ATTanz_1_2G29960 and ATTanz_1_3G30260 and ATTanz_1_4G28350 and ATTanz_1_5G66040 and AtCg00070 and AtCg00080 and AtCg00220 and AtCg00270 and AtCg00300 and AtCg00550 and AtCg00560 and AtCg00570 and AtCg00580 and AtCg00690 and AtCg00700) or (ATTanz_1_CG10360 and ATTanz_1_CG10540 and ATTanz_1_CG11040 and ATTanz_1_CG11450 and ATTanz_1_1G15490 and ATTanz_1_1G42390 and ATTanz_1_1G59910 and ATTanz_1_1G70640 and ATTanz_1_2G14190 and ATTanz_1_2G29960 and ATTanz_1_3G30260 and ATTanz_1_4G28350 and ATTanz_1_5G66040 and AtCg00070 and AtCg00080 and AtCg00220 and AtCg00270 and AtCg00300 and AtCg00550 and AtCg00560 and AtCg00570 and AtCg00580 and AtCg00690 and AtCg00700) or (ATTanz_1_CG10360 and ATTanz_1_CG10540 and ATTanz_1_CG11030 and ATTanz_1_CG11460 and ATTanz_1_1G15490 and ATTanz_1_1G42390 and ATTanz_1_1G59910 and ATTanz_1_1G70640 and ATTanz_1_2G14190 and ATTanz_1_2G29960 and ATTanz_1_3G30260 and ATTanz_1_4G28350 and ATTanz_1_5G66040 and AtCg00070 and AtCg00080 and AtCg00220 and AtCg00270 and AtCg00300 and AtCg00550 and AtCg00560 and AtCg00570 and AtCg00580 and AtCg00690 and AtCg00700) or (ATTanz_1_CG10360 and ATTanz_1_CG10430 and ATTanz_1_CG11030 and ATTanz_1_CG11570 and ATTanz_1_1G15490 and ATTanz_1_1G42390 and ATTanz_1_1G59910 and ATTanz_1_1G70640 and ATTanz_1_2G14190 and ATTanz_1_2G29960 and ATTanz_1_3G30260 and ATTanz_1_4G28350 and ATTanz_1_5G66040 and AtCg00070 and AtCg00080 and AtCg00220 and AtCg00270 and AtCg00300 and AtCg00550 and AtCg00560 and AtCg00570 and AtCg00580 and AtCg00690 and AtCg00700) or (ATTanz_1_CG10300 and ATTanz_1_CG10590 and ATTanz_1_CG10930 and ATTanz_1_CG11570 and ATTanz_1_1G15490 and ATTanz_1_1G42390 and ATTanz_1_1G59910 and ATTanz_1_1G70640 and ATTanz_1_2G14190 and ATTanz_1_2G29960 and ATTanz_1_3G30260 and ATTanz_1_4G28350 and ATTanz_1_5G66040 and AtCg00070 and AtCg00080 and AtCg00220 and AtCg00270 and AtCg00300 and AtCg00550 and AtCg00560 and AtCg00570 and AtCg00580 and AtCg00690 and AtCg00700) or (ATTanz_1_CG10190 and ATTanz_1_CG10590 and ATTanz_1_CG11260 and ATTanz_1_CG11350 and ATTanz_1_1G15490 and ATTanz_1_1G42390 and ATTanz_1_1G59910 and ATTanz_1_1G70640 and ATTanz_1_2G14190 and ATTanz_1_2G29960 and ATTanz_1_3G30260 and ATTanz_1_4G28350 and ATTanz_1_5G66040 and AtCg00070 and AtCg00080 and AtCg00220 and AtCg00270 and AtCg00300 and AtCg00550 and AtCg00560 and AtCg00570 and AtCg00580 and AtCg00690 and AtCg00700) or (ATTanz_1_CG10190 and ATTanz_1_CG10590 and ATTanz_1_CG11250 and ATTanz_1_CG11360 and ATTanz_1_1G15490 and ATTanz_1_1G42390 and ATTanz_1_1G59910 and ATTanz_1_1G70640 and ATTanz_1_2G14190 and ATTanz_1_2G29960 and ATTanz_1_3G30260 and ATTanz_1_4G28350 and ATTanz_1_5G66040 and AtCg00070 and AtCg00080 and AtCg00220 and AtCg00270 and AtCg00300 and AtCg00550 and AtCg00560 and AtCg00570 and AtCg00580 and AtCg00690 and AtCg00700) or (ATTanz_1_CG10190 and ATTanz_1_CG10590 and ATTanz_1_CG11160 and ATTanz_1_CG11450 and ATTanz_1_1G15490 and ATTanz_1_1G42390 and ATTanz_1_1G59910 and ATTanz_1_1G70640 and ATTanz_1_2G14190 and ATTanz_1_2G29960 and ATTanz_1_3G30260 and ATTanz_1_4G28350 and ATTanz_1_5G66040 and AtCg00070 and AtCg00080 and AtCg00220 and AtCg00270 and AtCg00300 and AtCg00550 and AtCg00560 and AtCg00570 and AtCg00580 and AtCg00690 and AtCg00700) or (ATTanz_1_CG10190 and ATTanz_1_CG10590 and ATTanz_1_CG11150 and ATTanz_1_CG11460 and ATTanz_1_1G15490 and ATTanz_1_1G42390 and ATTanz_1_1G59910 and ATTanz_1_1G70640 and ATTanz_1_2G14190 and ATTanz_1_2G29960 and ATTanz_1_3G30260 and ATTanz_1_4G28350 and ATTanz_1_5G66040 and AtCg00070 and AtCg00080 and AtCg00220 and AtCg00270 and AtCg00300 and AtCg00550 and AtCg00560 and AtCg00570 and AtCg00580 and AtCg00690 and AtCg00700) or (ATTanz_1_CG10040 and ATTanz_1_CG10540 and ATTanz_1_CG11360 and ATTanz_1_CG11450 and ATTanz_1_1G15490 and ATTanz_1_1G42390 and ATTanz_1_1G59910 and ATTanz_1_1G70640 and ATTanz_1_2G14190 and ATTanz_1_2G29960 and ATTanz_1_3G30260 and ATTanz_1_4G28350 and ATTanz_1_5G66040 and AtCg00070 and AtCg00080 and AtCg00220 and AtCg00270 and AtCg00300 and AtCg00550 and AtCg00560 and AtCg00570 and AtCg00580 and AtCg00690 and AtCg00700) or (ATTanz_1_CG10040 and ATTanz_1_CG10540 and ATTanz_1_CG11350 and ATTanz_1_CG11460 and ATTanz_1_1G15490 and ATTanz_1_1G42390 and ATTanz_1_1G59910 and ATTanz_1_1G70640 and ATTanz_1_2G14190 and ATTanz_1_2G29960 and ATTanz_1_3G30260 and ATTanz_1_4G28350 and ATTanz_1_5G66040 and AtCg00070 and AtCg00080 and AtCg00220 and AtCg00270 and AtCg00300 and AtCg00550 and AtCg00560 and AtCg00570 and AtCg00580 and AtCg00690 and AtCg00700) or (ATTanz_1_CG10040 and ATTanz_1_CG10430 and ATTanz_1_CG11350 and ATTanz_1_CG11570 and ATTanz_1_1G15490 and ATTanz_1_1G42390 and ATTanz_1_1G59910 and ATTanz_1_1G70640 and ATTanz_1_2G14190 and ATTanz_1_2G29960 and ATTanz_1_3G30260 and ATTanz_1_4G28350 and ATTanz_1_5G66040 and AtCg00070 and AtCg00080 and AtCg00220 and AtCg00270 and AtCg00300 and AtCg00550 and AtCg00560 and AtCg00570 and AtCg00580 and AtCg00690 and AtCg00700) or (ATTanz_1_CG10300 and ATTanz_1_CG10590 and ATTanz_1_CG11040 and ATTanz_1_CG11450 and ATTanz_1_1G15490 and ATTanz_1_1G42390 and ATTanz_1_1G59910 and ATTanz_1_1G70640 and ATTanz_1_2G14190 and ATTanz_1_2G29960 and ATTanz_1_3G30260 and ATTanz_1_4G28350 and ATTanz_1_5G66040 and AtCg00070 and AtCg00080 and AtCg00220 and AtCg00270 and AtCg00300 and AtCg00550 and AtCg00560 and AtCg00570 and AtCg00580 and AtCg00690 and AtCg00700) or (ATTanz_1_CG10300 and ATTanz_1_CG10590 and ATTanz_1_CG11030 and ATTanz_1_CG11460 and ATTanz_1_1G15490 and ATTanz_1_1G42390 and ATTanz_1_1G59910 and ATTanz_1_1G70640 and ATTanz_1_2G14190 and ATTanz_1_2G29960 and ATTanz_1_3G30260 and ATTanz_1_4G28350 and ATTanz_1_5G66040 and AtCg00070 and AtCg00080 and AtCg00220 and AtCg00270 and AtCg00300 and AtCg00550 and AtCg00560 and AtCg00570 and AtCg00580 and AtCg00690 and AtCg00700) or (ATTanz_1_CG10190 and ATTanz_1_CG10590 and ATTanz_1_CG11030 and ATTanz_1_CG11570 and ATTanz_1_1G15490 and ATTanz_1_1G42390 and ATTanz_1_1G59910 and ATTanz_1_1G70640 and ATTanz_1_2G14190 and ATTanz_1_2G29960 and ATTanz_1_3G30260 and ATTanz_1_4G28350 and ATTanz_1_5G66040 and AtCg00070 and AtCg00080 and AtCg00220 and AtCg00270 and AtCg00300 and AtCg00550 and AtCg00560 and AtCg00570 and AtCg00580 and AtCg00690 and AtCg00700) or (ATTanz_1_CG10040 and ATTanz_1_CG10430 and ATTanz_1_CG11450 and ATTanz_1_CG11460 and ATTanz_1_1G15490 and ATTanz_1_1G42390 and ATTanz_1_1G59910 and ATTanz_1_1G70640 and ATTanz_1_2G14190 and ATTanz_1_2G29960 and ATTanz_1_3G30260 and ATTanz_1_4G28350 and ATTanz_1_5G66040 and AtCg00070 and AtCg00080 and AtCg00220 and AtCg00270 and AtCg00300 and AtCg00550 and AtCg00560 and AtCg00570 and AtCg00580 and AtCg00690 and AtCg00700) or (ATTanz_1_CG10360 and ATTanz_1_CG10500 and ATTanz_1_CG11250 and ATTanz_1_CG11260 and ATTanz_1_1G15490 and ATTanz_1_1G42390 and ATTanz_1_1G59910 and ATTanz_1_1G70640 and ATTanz_1_2G14190 and ATTanz_1_2G29960 and ATTanz_1_3G30260 and ATTanz_1_4G28350 and ATTanz_1_5G66040 and AtCg00070 and AtCg00080 and AtCg00220 and AtCg00270 and AtCg00300 and AtCg00550 and AtCg00560 and AtCg00570 and AtCg00580 and AtCg00690 and AtCg00700) or (ATTanz_1_CG10360 and ATTanz_1_CG10500 and ATTanz_1_CG11160 and ATTanz_1_CG11350 and ATTanz_1_1G15490 and ATTanz_1_1G42390 and ATTanz_1_1G59910 and ATTanz_1_1G70640 and ATTanz_1_2G14190 and ATTanz_1_2G29960 and ATTanz_1_3G30260 and ATTanz_1_4G28350 and ATTanz_1_5G66040 and AtCg00070 and AtCg00080 and AtCg00220 and AtCg00270 and AtCg00300 and AtCg00550 and AtCg00560 and AtCg00570 and AtCg00580 and AtCg00690 and AtCg00700) or (ATTanz_1_CG10360 and ATTanz_1_CG10500 and ATTanz_1_CG11150 and ATTanz_1_CG11360 and ATTanz_1_1G15490 and ATTanz_1_1G42390 and ATTanz_1_1G59910 and ATTanz_1_1G70640 and ATTanz_1_2G14190 and ATTanz_1_2G29960 and ATTanz_1_3G30260 and ATTanz_1_4G28350 and ATTanz_1_5G66040 and AtCg00070 and AtCg00080 and AtCg00220 and AtCg00270 and AtCg00300 and AtCg00550 and AtCg00560 and AtCg00570 and AtCg00580 and AtCg00690 and AtCg00700) or (ATTanz_1_CG10110 and ATTanz_1_CG10540 and ATTanz_1_CG11150 and ATTanz_1_CG11570 and ATTanz_1_1G15490 and ATTanz_1_1G42390 and ATTanz_1_1G59910 and ATTanz_1_1G70640 and ATTanz_1_2G14190 and ATTanz_1_2G29960 and ATTanz_1_3G30260 and ATTanz_1_4G28350 and ATTanz_1_5G66040 and AtCg00070 and AtCg00080 and AtCg00220 and AtCg00270 and AtCg00300 and AtCg00550 and AtCg00560 and AtCg00570 and AtCg00580 and AtCg00690 and AtCg00700) or (ATTanz_1_CG10360 and ATTanz_1_CG10590 and ATTanz_1_CG11160 and ATTanz_1_CG11250 and ATTanz_1_1G15490 and ATTanz_1_1G42390 and ATTanz_1_1G59910 and ATTanz_1_1G70640 and ATTanz_1_2G14190 and ATTanz_1_2G29960 and ATTanz_1_3G30260 and ATTanz_1_4G28350 and ATTanz_1_5G66040 and AtCg00070 and AtCg00080 and AtCg00220 and AtCg00270 and AtCg00300 and AtCg00550 and AtCg00560 and AtCg00570 and AtCg00580 and AtCg00690 and AtCg00700) or (ATTanz_1_CG10360 and ATTanz_1_CG10590 and ATTanz_1_CG11150 and ATTanz_1_CG11260 and ATTanz_1_1G15490 and ATTanz_1_1G42390 and ATTanz_1_1G59910 and ATTanz_1_1G70640 and ATTanz_1_2G14190 and ATTanz_1_2G29960 and ATTanz_1_3G30260 and ATTanz_1_4G28350 and ATTanz_1_5G66040 and AtCg00070 and AtCg00080 and AtCg00220 and AtCg00270 and AtCg00300 and AtCg00550 and AtCg00560 and AtCg00570 and AtCg00580 and AtCg00690 and AtCg00700) or (ATTanz_1_CG10360 and ATTanz_1_CG10500 and ATTanz_1_CG10930 and ATTanz_1_CG11570 and ATTanz_1_1G15490 and ATTanz_1_1G42390 and ATTanz_1_1G59910 and ATTanz_1_1G70640 and ATTanz_1_2G14190 and ATTanz_1_2G29960 and ATTanz_1_3G30260 and ATTanz_1_4G28350 and ATTanz_1_5G66040 and AtCg00070 and AtCg00080 and AtCg00220 and AtCg00270 and AtCg00300 and AtCg00550 and AtCg00560 and AtCg00570 and AtCg00580 and AtCg00690 and AtCg00700) or (ATTanz_1_CG10110 and ATTanz_1_CG10540 and ATTanz_1_CG11350 and ATTanz_1_CG11360 and ATTanz_1_1G15490 and ATTanz_1_1G42390 and ATTanz_1_1G59910 and ATTanz_1_1G70640 and ATTanz_1_2G14190 and ATTanz_1_2G29960 and ATTanz_1_3G30260 and ATTanz_1_4G28350 and ATTanz_1_5G66040 and AtCg00070 and AtCg00080 and AtCg00220 and AtCg00270 and

Subsystem: Water-water cycle